Pathway: Streptomycin biosynthesis - Xanthomonas citri pv. fuscans
KEGG pathway xfu00521
Organism: Xanthomonas citri pv. fuscans (Prokaryotes > Bacteria > other Gammaproteobacteria > Xanthomonas)
Genes are placed on KEGG's reference pathway by orthology. The organism may not use every step.
Class: Metabolism > Biosynthesis of other secondary metabolites

[dTDP-L-Rha biosynthesis, Glc-1P => dTDP-L-Rha (module M00793, complete in this genome)]
1. D-Glucose 1-phosphate => dTDP-glucose. dTTP + D-Glucose 1-phosphate <=> Diphosphate + dTDP-glucose (R02328, EC 2.7.7.24). Catalysed by glucose-1-phosphate thymidylyltransferase: rmlA (XFF4834R_chr34780).
2. dTDP-glucose => dTDP-4-oxo-6-deoxy-D-glucose. dTDP-glucose <=> dTDP-4-oxo-6-deoxy-D-glucose + H2O (R06513, EC 4.2.1.46). Catalysed by dTDP-glucose 4,6-dehydratase: rmlB (XFF4834R_chr34790).
3. dTDP-4-oxo-6-deoxy-D-glucose <=> dTDP-4-dehydro-beta-L-rhamnose (R06514, EC 5.1.3.13). Catalysed by dTDP-4-dehydrorhamnose 3,5-epimerase: rmlC (XFF4834R_chr34770).
4. dTDP-4-dehydro-beta-L-rhamnose => dTDP-L-rhamnose. dTDP-L-rhamnose + NADP+ <=> dTDP-4-dehydro-beta-L-rhamnose + NADPH + H+ (R02777, EC 1.1.1.133). Catalysed by dTDP-4-dehydrorhamnose reductase: rmlD (XFF4834R_chr34760).

[Further reactions]
D-Glucose 1-phosphate <=> D-Glucose 6-phosphate (R08639, EC 5.4.2.2). Catalysed by phosphomannomutase / phosphoglucomutase: xanA (XFF4834R_chr34730), XFF4834R_chr38000.
1D-myo-Inositol 3-phosphate => myo-Inositol. 1D-myo-Inositol 3-phosphate + H2O <=> myo-Inositol + Orthophosphate (R01187, EC 3.1.3.25). Catalysed by myo-inositol-1(or 4)-monophosphatase: suhB (XFF4834R_chr23960).
D-Glucose => D-Glucose 6-phosphate. ATP + D-Glucose <=> ADP + D-Glucose 6-phosphate (R00299, EC 2.7.1.2). Catalysed by glucokinase: nagKIIB (XFF4834R_chr15120), nagKIIA (XFF4834R_chr15640), glk (XFF4834R_chr21750).

[Modules complete in this genome]
dTDP-L-Rha biosynthesis, Glc-1P => dTDP-L-Rha (M00793)
